One subsystem of Gallimonas_sp944367465_corn_gapFilled_adapted (ParkinsonLab/Chicken_microbiome), a genome-scale metabolic model of an organism or community that the file does not name: 3 reactions.

1. L-Leucine:2-oxoglutarate aminotransferase, EC 2.6.1.6, 2.6.1.42
   2-Oxoglutarate + L-Leucine ⇌ L-Glutamate + 4MOP  (cytosol)

2. L-Valine:2-oxoglutarate aminotransferase, EC 2.6.1.6, 2.6.1.42
   2-Oxoglutarate + L-Valine ⇌ L-Glutamate + 3-Methyl-2-oxobutanoate  (cytosol)

3. L-Isoleucine:2-oxoglutarate aminotransferase, EC 2.6.1.6, 2.6.1.42
   2-Oxoglutarate + L-Isoleucine ⇌ L-Glutamate + 3MOP  (cytosol)

Subsystem: L-leucine degradation I